Reactions with no subsystem in Arabidopsis thaliana (part 2 of 2)
Subsystem of Model Exported from COBRA Toolbox (emilpaulitz/PCM), a genome-scale metabolic model of Arabidopsis thaliana. It holds 234 reactions and 556 genes.

116. 3-aminopropanal:NAD+ oxidoreductase, EC 1.2.1.19, 1.2.1.3, 1.2.1.5
   H2O, water + Nicotinamide adenine dinucleotide + 3-Aminopropanal => Nicotinamide adenine dinucleotide - reduced + H+, proton + beta-Alanine  (chloroplast)
   Genes: ALDH10A8 [At1g74920] or ALDH3I1 [At4g34240]
   Note: Imported from aragem model, gpr from Uniprot

117. adomet-dependent methyltransferase, EC 2.1.1.-
   S-Adenosylmethionine + Tetrahydropteroyltri-L-glutamate <=> Adenosylhomocysteine + H+, proton + 5-Methyltetrahydropteroyltri-L-glutamate  (chloroplast)
   Note: see doi.org/10.1074/jbc.M313250200

118. ATP:dGDP phosphotransferase, EC 2.7.4.6
   Adenosine 5-triphosphate + H+, proton + dGDP => Adenosine 5-diphosphate + dGTP  (chloroplast)
   Genes: NDPK3 [At4g11010] or AT4G23900 [At4g23900] or NDPK2 [At5g63310]

119. dGTP:pyruvate 2-O-phosphotransferase, EC 2.7.1.40
   Phosphoenolpyruvate + 2 H+, proton + dGDP => Pyruvate + dGTP  (chloroplast)
   Genes: (PKp3 [At1g32440] and PKP-ALPHA [At3g22960]) or (PKP-ALPHA [At3g22960] and PKP-BETA1 [At5g52920])

120. ATP:adenylylsulfate 3'-phosphotransferase, EC 2.7.1.25
   Adenosine 5-triphosphate + H+, proton + Adenylyl selenate => Adenosine 5-diphosphate + 3'-Phosphoadenylyl selenate  (chloroplast)
   Genes: APK [At2g14750] or AKN2 [At4g39940] or APK4 [At5g67520]
   Note: Imported from aragem model, gpr from Uniprot

121. rxn11637
   Nicotinamide adenine dinucleotide phosphate - reduced + 3'-Phosphoadenylyl selenate => Nicotinamide adenine dinucleotide phosphate + 5 H+, proton + Selenite + Adenosine 3',5'-bisphosphate  (chloroplast)
   Genes: unknown gene
   Note: Evidence and GPR from Uniprot or BRENDA

122. geranylgeranyl-diphosphate:isopentenyl-diphosphate transtransferase, EC 2.5.1.81
   3 H+, proton + [PR0101] Isopentenyl_diphosphate + Geranylgeranyl_diphosphate => Diphosphate, Pyrophosphate + all-trans-Pentaprenyl diphosphate  (chloroplast)
   Genes: A0A0U3BRC5
   Note: Imported from aragem model, gpr from Uniprot

123. PPTT, EC 2.5.1.-
   [PR0101] Isopentenyl_diphosphate + all-trans-Pentaprenyl diphosphate => Diphosphate, Pyrophosphate + all-trans-Hexaprenyl diphosphate  (chloroplast)
   Genes: TH1 [At1g22940] or SPS1 [At1g78510] or AT2G18620 [At2g18620] or AT3G14510 [At3g14510] or AT3G14530 [At3g14530] or GGPS3 [At3g14550] or AT3G29430 [At3g29430] or AT3G32040 [At3g32040] or GGPS1 [At4g36810]
   Note: Imported from aragem model, gpr from Uniprot

124. trans-hexaprenyltranstransferase, EC 2.5.1.-
   [PR0101] Isopentenyl_diphosphate + all-trans-Hexaprenyl diphosphate => Diphosphate, Pyrophosphate + all-trans-Heptaprenyl diphosphate  (chloroplast)
   Genes: TH1 [At1g22940] or SPS1 [At1g78510] or AT2G18620 [At2g18620] or AT3G14510 [At3g14510] or AT3G14530 [At3g14530] or GGPS3 [At3g14550] or AT3G29430 [At3g29430] or AT3G32040 [At3g32040] or GGPS1 [At4g36810]
   Note: Imported from aragem model, gpr from Uniprot

125. (E)-heptaprenyl-diphosphate:isopentenyl-diphosphate heptaprenyltranstransferase
   [PR0101] Isopentenyl_diphosphate + all-trans-Heptaprenyl diphosphate => Diphosphate, Pyrophosphate + all-trans-Octaprenyl diphosphate  (chloroplast)
   Genes: TH1 [At1g22940] or SPS1 [At1g78510] or AT2G18620 [At2g18620] or AT3G14510 [At3g14510] or AT3G14530 [At3g14530] or GGPS3 [At3g14550] or AT3G29430 [At3g29430] or AT3G32040 [At3g32040] or GGPS1 [At4g36810]

126. (E)-octaprenyl-diphosphate:isopentenyl-diphosphate octaprenyltranstransferase, EC 2.5.1.-
   [PR0101] Isopentenyl_diphosphate + all-trans-Octaprenyl diphosphate => Diphosphate, Pyrophosphate + all-trans-Nonaprenyl diphosphate  (chloroplast)
   Genes: TH1 [At1g22940] or SPS1 [At1g78510] or AT2G18620 [At2g18620] or AT3G14510 [At3g14510] or AT3G14530 [At3g14530] or GGPS3 [At3g14550] or AT3G29430 [At3g29430] or AT3G32040 [At3g32040] or GGPS1 [At4g36810]
   Note: Imported from aragem model, gpr from Uniprot

127. geranyl-diphosphate:isopentenyl-diphosphate transtransferase (adding 7 isopentenyl units), EC 2.5.1.84
   3 H+, proton + 7 [PR0101] Isopentenyl_diphosphate + Geranyl_diphosphate => 7 Diphosphate, Pyrophosphate + all-trans-Nonaprenyl diphosphate  (chloroplast)
   Genes: Os05g0582300 or Os12g0271700
   Note: Imported from aragem model, gpr from Uniprot

128. ATP:dTMP phosphotransferase, EC 2.7.4.12, 2.7.4.9
   Adenosine 5-triphosphate + H+, proton + dTMP => Adenosine 5-diphosphate + dTDP  (chloroplast)
   Note: Imported from aragem model, gpr from Uniprot

129. ATP:deoxyuridine 5'-phosphotransferase, EC 2.7.1.145, 2.7.1.21
   Adenosine 5-triphosphate + H+, proton + Deoxyuridine => Adenosine 5-diphosphate + dUMP  (chloroplast)
   Note: Imported from aragem model, gpr from Uniprot

130. 5,10-methylenetetrahydrofolate,NADPH:dUMP C-methyltransferase, EC 2.1.1.148
   Nicotinamide adenine dinucleotide phosphate - reduced + H+, proton + 5,10-Methylenetetrahydrofolate + dUMP => Nicotinamide adenine dinucleotide phosphate + 5,6,7,8-Tetrahydrofolate + dTMP  (chloroplast)
   Genes: GRMZM2G003109_T01.CDS or GRMZM2G161337_T01.CDS or GRMZM2G161337_T02.CDS or GRMZM2G161337_T03.CDS or AC206201.3_FGT004.CDS
   Note: Evidence and GPR from Uniprot or BRENDA

131. NADPH:oxidized-thioredoxin oxidoreductase, EC 1.8.1.9
   Nicotinamide adenine dinucleotide phosphate - reduced + H+, proton + Thioredoxin disulfide => Nicotinamide adenine dinucleotide phosphate + Thioredoxin  (chloroplast)
   Genes: NTRC [At2g41680]

132. O3-acetyl-L-serine:thiosulfate 2-amino-2-carboxyethyltransferase (reducing, L-cysteine-forming);, EC 2.5.1.47
   O-Acetyl-L-serine + Thiosulfate + Thioredoxin <=> Acetate + 2 H+, proton + Sulfite + Cysteine + Thioredoxin disulfide  (chloroplast)
   Genes: OASB [At2g43750]

133. R11227, EC 1.14.15.17
   O2, oxygen + 2 H+, proton + 2 Reduced ferredoxin + Pheophorbide a => H2O, water + 2 Oxidized ferredoxin + Epoxypheophorbide a  (chloroplast)
   Genes: ACD1 [At3g44880]
   Note: Imported from aragem model, gpr from Uniprot

134. L-histidinol:NAD+ oxidoreductase, EC 1.1.1.23
   H2O, water + 2 Nicotinamide adenine dinucleotide + L-histidinol => 2 Nicotinamide adenine dinucleotide - reduced + 2 H+, proton + L-Histidine  (chloroplast)
   Genes: HDH [At5g63890]
   Note: Imported from aragem model, gpr from Uniprot

135. ferredoxin:thioredoxin disulfide oxidoreductase, EC 1.8.7.2
   2 H+, proton + 2 Reduced ferredoxin + Thioredoxin disulfide => 2 Oxidized ferredoxin + Thioredoxin  (chloroplast)
   Genes: AT2G04700 [At2g04700]

136. 2'-deoxyguanosine 5'-diphosphate:oxidized-thioredoxin 2'-oxidoreductase, EC 1.17.4.1
   Guanosine diphosphate + 3 H+, proton + Thioredoxin => H2O, water + dGDP + Thioredoxin disulfide  (chloroplast)
   Note: Evidence and GPR from Uniprot or BRENDA

137. 1D-myo-inositol 3-phosphate phosphohydrolase, EC 3.1.3.25
   H2O, water + 1D-myo-Inositol 3-phosphate => Orthophosphate + 2 H+, proton + myo-Inositol  (chloroplast)
   Genes: IMPL1 [At1g31190] or IMPL2 [At4g39120]
   Note: Imported from aragem model, gpr from Uniprot

138. magnesium-protoporphyrin-IX 13-monomethyl ester,NADPH:oxygen oxidoreductase (hydroxylating), EC 1.14.13.81
   3 Nicotinamide adenine dinucleotide phosphate - reduced + 3 O2, oxygen + 2 H+, proton + Magnesium protoporphyrin monomethyl ester => 5 H2O, water + 3 Nicotinamide adenine dinucleotide phosphate + Divinylprotochlorophyllide  (chloroplast)
   Genes: CRD1 [At3g56940]
   Note: Imported from aragem model, gpr from Uniprot

139. rxn03005, EC 2.1.2.2
   H2O, water + 5,10-Methenyltetrahydrofolate + 5-phosphoribosylglycineamide => 2 H+, proton + 5,6,7,8-Tetrahydrofolate + 5-phosphoribosyl-formylglycinamide  (chloroplast)
   Genes: AT1G31220 [At1g31220]
   Note: Imported from aragem model, gpr from Uniprot

140. 9alpha-copalyl-diphosphate lyase (decyclizing), EC 5.5.1.14
   3 H+, proton + Geranylgeranyl_diphosphate => 9alpha-Copalyl diphosphate  (chloroplast)
   Genes: Os04g0178300
   Note: Imported from aragem model, gpr from Uniprot

141. 9alpha-copalyl-diphosphate diphosphate-lyase (9beta-pimara-7,15-diene-forming), EC 4.2.3.35
   9alpha-Copalyl diphosphate => Diphosphate, Pyrophosphate + 3 H+, proton + 9beta-Pimara-7,15-diene  (chloroplast)
   Genes: Os04g0179700
   Note: Imported from aragem model, gpr from Uniprot

142. ent-copalyl-diphosphate lyase, EC 5.5.1.13
   3 H+, proton + Geranylgeranyl_diphosphate => ent-Copalyl diphosphate  (chloroplast)
   Genes: GA1 [At4g02780]
   Note: Imported from aragem model, gpr from Uniprot

143. ent-copalyl-diphosphate diphosphate-lyase [ent-sandaracopimara-8(14),15-diene-forming], EC 4.2.3.29
   ent-Copalyl diphosphate => Diphosphate, Pyrophosphate + 3 H+, proton + (+)-Sandaracopimaradiene  (chloroplast)
   Genes: Os12g0491800
   Note: Imported from aragem model, gpr from Uniprot

144. GDP-L-fucose:NADP+ 4-oxidoreductase (3,5-epimerizing), EC 1.1.1.271
   Nicotinamide adenine dinucleotide phosphate - reduced + H+, proton + GDP-4-dehydro-6-deoxy-D-mannose => Nicotinamide adenine dinucleotide phosphate + GDP-L-fucose  (chloroplast)
   Genes: A0A7G2DUG9
   Note: Imported from aragem model, gpr from Uniprot

145. GTP:alpha-D-mannose-1-phosphate guanylyltransferase, EC 2.7.7.13
   Guanosine triphosphate + H+, proton + D-Mannose 1-phosphate => Diphosphate, Pyrophosphate + GDP-mannose  (chloroplast)
   Note: Imported from aragem model, gpr from Uniprot

146. GDP-alpha-D-mannose 4,6-hydro-lyase (GDP-4-dehydro-alpha-D-rhamnose-forming);, EC 4.2.1.47
   GDP-mannose => H2O, water + GDP-4-dehydro-6-deoxy-D-mannose  (chloroplast)
   Genes: GMD1 [At5g66280] or Potri.005G116200 or Potri.007G013900
   Note: Evidence and GPR from Uniprot or BRENDA

147. sucrose alpha-glucohydrolase, EC 3.2.1.20, 3.2.1.26, 3.2.1.48
   H2O, water + Sucrose => alpha-D-Glucose + D-Fructose  (chloroplast)
   Genes: INV-E [At5g22510]
   Note: Imported from aragem model, gpr from Uniprot

148. sulfite:oxygen oxidoreductase, EC 1.8.3.1
   H2O, water + O2, oxygen + Sulfite => Hydrogen peroxide + Sulfate  (chloroplast)
   Note: Imported from aragem model, gpr from Uniprot

149. rxn01375, EC 3.6.1.21
   H2O, water + ADP-ribose => Adenosine 5-monophosphate + 2 H+, proton + alpha-D-Ribose 1-phosphate  (chloroplast)
   Genes: NUDX14 [At4g11980]
   Note: Imported from aragem model, gpr from Uniprot

150. NADH:quinone oxidoreductase, EC 1.6.5.2, 1.6.5.9
   Nicotinamide adenine dinucleotide - reduced + H+, proton + Quinone => Nicotinamide adenine dinucleotide + Hydroquinone  (chloroplast)
   Note: Evidence and GPR from Uniprot or BRENDA

151. Alternative NAD(P)H-ubiquinone oxidoreductase
   O2, oxygen + 2 Hydroquinone => 2 H2O, water + 2 Quinone  (chloroplast)
   Genes: IM [At4g22260]

152. cyanoglycoside glucohydrolase, EC 3.2.1.21
   H2O, water + Cyanoglycoside => Glucose + Cyanohydrin  (chloroplast)
   Genes: P49235 or Q41761
   Note: Imported from aragem model, gpr from Uniprot

153. ITP:D-glucose 6-phosphotransferase, EC 2.7.1.1
   Glucose + ITP => D-Glucose 6-phosphate + IDP  (chloroplast)
   Genes: LOC107790581 or LOC107816110

154. 1D-myo-inositol-3-phosphate lyase (isomerizing), EC 5.5.1.4
   D-Glucose 6-phosphate => 1D-myo-Inositol 3-phosphate  (chloroplast)

155. UDPglucose:(S)-4-hydroxymandelonitrile beta-D-glucosyltransferase, EC 2.4.1.178, 2.4.1.63, 2.4.1.85
   UDP-Glucose + Cyanohydrin => Uridine diphosphate + H+, proton + Cyanoglycoside  (chloroplast)
   Note: Imported from aragem model, gpr from Uniprot

156. NADPH:quinone oxidoreductase, EC 1.6.5.10, 1.6.5.2
   Nicotinamide adenine dinucleotide phosphate - reduced + H+, proton + Quinone => Nicotinamide adenine dinucleotide phosphate + Hydroquinone  (chloroplast)
   Note: Evidence and GPR from Uniprot or BRENDA

157. 5,6-Dihydrouracil:NADP+ oxidoreductase, EC 1.3.1.2
   Nicotinamide adenine dinucleotide phosphate + 5,6-Dihydrouracil <=> Nicotinamide adenine dinucleotide phosphate - reduced + H+, proton + Uracil  (chloroplast)
   Genes: PYD1 [At3g17810]

158. dimethylallyl-diphosphate:isopentenyl-diphosphate dimethylallylcistransferase, EC 2.5.1.142, 2.5.1.28, 2.5.1.92
   3 H+, proton + [PR0101] Isopentenyl_diphosphate + Dimethylallyl_diphosphate => Diphosphate, Pyrophosphate + Neryl diphosphate  (chloroplast)
   Genes: C1K5M2
   Note: Evidence and GPR from Uniprot or BRENDA

159. 2'-deoxycytidine diphosphate:oxidized-thioredoxin 2'-oxidoreductase, EC 1.17.4.1
   3 H+, proton + CDP + Thioredoxin => H2O, water + dCDP + Thioredoxin disulfide  (chloroplast)
   Note: Evidence and GPR from Uniprot or BRENDA

160. geranyl-diphosphate diphosphate-lyase [(3S)-linalool-forming], EC 4.2.3.25
   H2O, water + Geranyl_diphosphate => Diphosphate, Pyrophosphate + (+)-Linalool  (chloroplast)
   Genes: TPS14 [At1g61680]
   Note: Evidence and GPR from Uniprot or BRENDA

161. 2-iminopropanoate aminohydrolase, EC 3.5.99.10, 4.1.99.1, 4.1.99.2, 4.3.1.17
   H2O, water + 2-Iminopropanoate => Ammonia + Pyruvate  (chloroplast)
   Genes: P25306
   Note: Evidence and GPR from Uniprot or BRENDA

162. cytidine-5'-monophosphate phosphohydrolase, EC 3.1.3.5, 3.1.3.91
   H2O, water + Cytidine 5-monophosphate => Orthophosphate + Cytidine  (chloroplast)
   Genes: GRMZM2G044819_T01.CDS or GRMZM2G044819_T02.CDS or GRMZM2G044819_T03.CDS
   Note: Evidence and GPR from Uniprot or BRENDA

163. ATP:cytidine 5'-phosphotransferase, EC 2.7.1.213, 2.7.1.48
   Adenosine 5-triphosphate + Cytidine => Adenosine 5-diphosphate + Cytidine 5-monophosphate + H+, proton  (chloroplast)
   Genes: UKL2 [At3g27190] or UK/UPRT1 [At5g40870]
   Note: Imported from aragem model, gpr from Uniprot

164. IMP:NAD+ oxidoreductase, EC 1.1.1.205
   H2O, water + Nicotinamide adenine dinucleotide + H+, proton + Inosine 5-Monophosphate <=> Nicotinamide adenine dinucleotide - reduced + Xanthosine 5'-phosphate  (chloroplast)
   Genes: GRMZM2G035042_T01.CDS
   Note: Evidence and GPR from Uniprot or BRENDA

165. xanthosine-5'-phosphate:ammonia ligase (AMP-forming), EC 6.3.5.2
   Adenosine 5-triphosphate + Ammonia + Xanthosine 5'-phosphate => Diphosphate, Pyrophosphate + Adenosine 5-monophosphate + 2 H+, proton + GMP  (chloroplast)
   Note: Evidence and GPR from Uniprot or BRENDA

166. D-mannose 6-phosphate 1,6-phosphomutase, EC 5.4.2.8
   2 H+, proton + D-Mannose 6-phosphate <=> D-Mannose 1-phosphate  (chloroplast)
   Genes: GRMZM2G067908_T01.CDS or GRMZM2G067908_T02.CDS or GRMZM2G069676_T01.CDS or GRMZM2G069676_T02.CDS or GRMZM2G069676_T03.CDS
   Note: Evidence and GPR from Uniprot or BRENDA

167. GDP:D-mannose-1-phosphate guanylyltransferase, EC 2.7.7.22
   Guanosine diphosphate + H+, proton + D-Mannose 1-phosphate => Orthophosphate + GDP-mannose  (chloroplast)
   Genes: Potri.001G355600 or Potri.006G090300 or Potri.008G006700 or Potri.008G060100 or Potri.010G198800 or Potri.011G087200 or Potri.017G126100
   Note: Evidence and GPR from Uniprot or BRENDA

168. (2E,6E)-farnesyl-diphosphate:isopentenyl-diphosphate farnesyltranstransferase (adding 3 isopentenyl units), EC 2.5.1.83
   3 H+, proton + 3 [PR0101] Isopentenyl_diphosphate + [PR010301] trans_trans-Farnesyl_diphosphate => 3 Diphosphate, Pyrophosphate + all-trans-Hexaprenyl diphosphate  (chloroplast)
   Genes: GRMZM2G112728_T01.CDS or GRMZM2G112728_T02.CDS or GRMZM2G112728_T03.CDS or GRMZM2G112728_T04.CDS or GRMZM2G112728_T05.CDS or GRMZM2G112728_T06.CDS or GRMZM2G115077_T01.CDS or GRMZM2G163809_T01.CDS or GRMZM2G163809_T02.CDS or GRMZM2G163809_T03.CDS or GRMZM2G163809_T04.CDS or GRMZM2G163809_T05.CDS or GRMZM2G163809_T06.CDS
   Note: Evidence and GPR from Uniprot or BRENDA

169. (2E,6E)-farnesyl-diphosphate:isopentenyl-diphosphate farnesyltranstransferase (adding 4 isopentenyl units), EC 2.5.1.30
   3 H+, proton + 4 [PR0101] Isopentenyl_diphosphate + [PR010301] trans_trans-Farnesyl_diphosphate => 4 Diphosphate, Pyrophosphate + all-trans-Heptaprenyl diphosphate  (chloroplast)
   Genes: GRMZM2G112728_T01.CDS or GRMZM2G112728_T02.CDS or GRMZM2G112728_T03.CDS or GRMZM2G112728_T04.CDS or GRMZM2G112728_T05.CDS or GRMZM2G112728_T06.CDS or GRMZM2G115077_T01.CDS or GRMZM2G163809_T01.CDS or GRMZM2G163809_T02.CDS or GRMZM2G163809_T03.CDS or GRMZM2G163809_T04.CDS or GRMZM2G163809_T05.CDS or GRMZM2G163809_T06.CDS
   Note: Evidence and GPR from Uniprot or BRENDA

170. (2E,6E)-farnesyl-diphosphate:isopentenyl-diphosphate farnesyltranstransferase (adding 5 isopentenyl units), EC 2.5.1.90
   3 H+, proton + 5 [PR0101] Isopentenyl_diphosphate + [PR010301] trans_trans-Farnesyl_diphosphate => 5 Diphosphate, Pyrophosphate + all-trans-Octaprenyl diphosphate  (chloroplast)
   Genes: GRMZM2G112728_T01.CDS or GRMZM2G112728_T02.CDS or GRMZM2G112728_T03.CDS or GRMZM2G112728_T04.CDS or GRMZM2G112728_T05.CDS or GRMZM2G112728_T06.CDS or GRMZM2G115077_T01.CDS or GRMZM2G163809_T01.CDS or GRMZM2G163809_T02.CDS or GRMZM2G163809_T03.CDS or GRMZM2G163809_T04.CDS or GRMZM2G163809_T05.CDS or GRMZM2G163809_T06.CDS
   Note: Evidence and GPR from Uniprot or BRENDA

171. geranylgeranyl-diphosphate:isopentenyl-diphosphate transferase (adding 2 isopentenyl units), EC 2.5.1.82
   3 H+, proton + 2 [PR0101] Isopentenyl_diphosphate + Geranylgeranyl_diphosphate => 2 Diphosphate, Pyrophosphate + all-trans-Hexaprenyl diphosphate  (chloroplast)
   Genes: GRMZM2G112728_T01.CDS or GRMZM2G112728_T02.CDS or GRMZM2G112728_T03.CDS or GRMZM2G112728_T04.CDS or GRMZM2G112728_T05.CDS or GRMZM2G112728_T06.CDS or GRMZM2G115077_T01.CDS or GRMZM2G163809_T01.CDS or GRMZM2G163809_T02.CDS or GRMZM2G163809_T03.CDS or GRMZM2G163809_T04.CDS or GRMZM2G163809_T05.CDS or GRMZM2G163809_T06.CDS
   Note: Evidence and GPR from Uniprot or BRENDA

172. dUTP nucleotidohydrolase, EC 3.6.1.23
   H2O, water + H+, proton + dUTP => Diphosphate, Pyrophosphate + dUMP  (chloroplast)
   Genes: unknown gene
   Note: Evidence and GPR from Uniprot or BRENDA

173. L-glutamine:phenylpyruvate aminotransferase, EC 2.6.1.64
   Glutamine + H+, proton + Phenylpyruvate <=> Phenylalanine + 2-Oxoglutaramate  (chloroplast)
   Genes: unknown gene
   Note: Evidence and GPR from Uniprot or BRENDA

174. ATP:1D-myo-inositol 3-phosphotransferase;, EC 2.7.1.64
   Adenosine 5-triphosphate + H+, proton + myo-Inositol => Adenosine 5-diphosphate + 1D-myo-Inositol 3-phosphate  (chloroplast)
   Genes: unknown gene
   Note: Evidence and GPR from Uniprot or BRENDA

175. 3-ureidopropanoate amidohydrolase, EC 3.5.1.6
   H2O, water + H+, proton + 3-Ureidopropionate => CO2, carbon dioxide + Ammonia + beta-Alanine  (chloroplast)
   Genes: unknown gene
   Note: Evidence and GPR from Uniprot or BRENDA

176. cytidine aminohydrolase, EC 3.5.4.5
   H2O, water + H+, proton + Cytidine => Ammonia + Uridine  (chloroplast)
   Genes: Potri.006G150600 or Potri.018G066400
   Note: Evidence and GPR from Uniprot or BRENDA

177. ATP:uridine 5'-phosphotransferase, EC 2.7.1.213, 2.7.1.48
   Adenosine 5-triphosphate + Uridine => Adenosine 5-diphosphate + H+, proton + Uridine 5-phosphate  (chloroplast)
   Genes: UKL2 [At3g27190] or UK/UPRT1 [At5g40870]
   Note: Imported from aragem model, gpr from Uniprot

178. UTP:formate 2'-oxidoreductase, EC 1.1.98.6
   Formate + Uridine triphosphate + H+, proton => H2O, water + CO2, carbon dioxide + dUTP  (chloroplast)
   Note: Evidence and GPR from Uniprot or BRENDA

179. uridine 5'-monophosphate phosphohydrolase, EC 3.1.3.5
   H2O, water + Uridine 5-phosphate => Orthophosphate + Uridine  (chloroplast)
   Genes: GRMZM2G044819_T01.CDS or GRMZM2G044819_T02.CDS or GRMZM2G044819_T03.CDS
   Note: Evidence and GPR from Uniprot or BRENDA

180. GTP:uridine 5'-phosphotransferase, EC 2.7.1.48
   Guanosine triphosphate + Uridine => Guanosine diphosphate + H+, proton + Uridine 5-phosphate  (chloroplast)
   Genes: UKL2 [At3g27190] or UK/UPRT1 [At5g40870]
   Note: Imported from aragem model, gpr from Uniprot

181. ATP:pseudouridine 5'-phosphotransferase, EC 2.7.1.83
   Adenosine 5-triphosphate + H+, proton + Pseudouridine => Adenosine 5-diphosphate + Pseudouridine 5'-phosphate  (chloroplast)
   Genes: Potri.004G151600 or Potri.004G152100
   Note: Evidence and GPR from Uniprot or BRENDA

182. uracil hydro-lyase (adding D-ribose 5-phosphate;pseudouridine-5'-phosphate-forming), EC 4.2.1.70
   2 H+, proton + Uracil + D-Ribose 5-phosphate <=> H2O, water + Pseudouridine 5'-phosphate  (chloroplast)
   Genes: Potri.001G254001 or Potri.002G014366 or Potri.002G014432 or Potri.005G199300 or Potri.005G247000 or Potri.009G048600 or Potri.013G154200
   Note: Evidence and GPR from Uniprot or BRENDA

183. guanosine 5'-monophosphate phosphohydrolase, EC 3.1.3.5
   H2O, water + GMP => Orthophosphate + 2 H+, proton + Guanosine  (chloroplast)
   Genes: GRMZM2G044819_T01.CDS or GRMZM2G044819_T02.CDS or GRMZM2G044819_T03.CDS
   Note: Evidence and GPR from Uniprot or BRENDA

184. ATP:guanosine 5'-phosphotransferase, EC 2.7.1.73
   Adenosine 5-triphosphate + H+, proton + Guanosine => Adenosine 5-diphosphate + GMP  (chloroplast)
   Note: Evidence and GPR from Uniprot or BRENDA

185. deoxycytidine aminohydrolase, EC 3.5.4.5
   H2O, water + H+, proton + Deoxycytidine => Ammonia + Deoxyuridine  (chloroplast)
   Genes: Potri.006G150600 or Potri.018G066400
   Note: Evidence and GPR from Uniprot or BRENDA

186. L-cysteine hydrogen-sulfide-lyase (adding HCN), EC 4.4.1.9
   Cysteine + Hydrogen cyanide <=> H+, proton + Hydrosulfide + 3-Cyano-L-alanine  (chloroplast)
   Genes: Potri.002G160800 or Potri.014G086300
   Note: Evidence and GPR from Uniprot or BRENDA

187. dCMP aminohydrolase, EC 3.5.4.12
   H2O, water + H+, proton + dCMP => Ammonia + dUMP  (chloroplast)
   Genes: Potri.012G097800 or Potri.015G096400
   Note: Evidence and GPR from Uniprot or BRENDA

188. FADH2:NAD+ oxidoreductase, EC 1.5.1.36, 1.5.1.37, 1.5.1.45
   Nicotinamide adenine dinucleotide + FADH2 <=> Nicotinamide adenine dinucleotide - reduced + H+, proton + FAD; Flavin adenine dinucleotide  (chloroplast)
   Genes: unknown gene
   Note: Added for modeling purpose. Some way of activating FAD must be present

189. spontaneous NADH damaging; MNXR117736
   H2O, water + Nicotinamide adenine dinucleotide - reduced + 2 H+, proton => (6S)-6beta-Hydroxy-1,4,5,6-tetrahydronicotinamide-adenine dinucleotide  (chloroplast)

190. guanosine 3'-diphosphate 5'-triphosphate 5'-phosphohydrolase, EC 3.6.1.11, 3.6.1.40
   H2O, water + Guanosine 3'-diphosphate 5'-triphosphate <=> Orthophosphate + H+, proton + Guanosine 3',5'-bis(diphosphate)  (chloroplast)
   Note: GPR unknown but connects pppGpp and ppGpp, and for both there is evidence in the chloroplast

191. L-asparagine hydro-lyase (3-cyanoalanine-forming), EC 3.5.5.4, 4.2.1.65
   H2O, water + 3-Cyano-L-alanine => L-Asparagine  (chloroplast)
   Genes: Potri.004G199600 or Potri.006G207700 or Potri.009G161001 or Potri.016G074200
   Note: Evidence and GPR from Uniprot or BRENDA

192. dUTP nucleotidohydrolase, EC 3.6.1.39
   H2O, water + dUTP => Orthophosphate + H+, proton + dUDP  (chloroplast)
   Genes: GRMZM5G868168_T04.CDS or GRMZM5G868168_T03.CDS or GRMZM5G868168_T02.CDS or GRMZM5G868168_T01.CDS or GRMZM5G866100_T01.CDS or GRMZM5G808402_T01.CDS or GRMZM2G463280_T02.CDS or GRMZM2G463280_T01.CDS or GRMZM2G460396_T01.CDS or GRMZM2G448389_T01.CDS or GRMZM2G448142_T03.CDS or GRMZM2G448142_T02.CDS or GRMZM2G448142_T01.CDS or GRMZM2G444034_T01.CDS or GRMZM2G432390_T01.CDS or GRMZM2G419806_T03.CDS or GRMZM2G419806_T02.CDS or GRMZM2G419806_T01.CDS or GRMZM2G399212_T01.CDS or GRMZM2G389118_T01.CDS or GRMZM2G387383_T01.CDS or GRMZM2G385622_T01.CDS or GRMZM2G373175_T02.CDS or GRMZM2G373175_T01.CDS or GRMZM2G351125_T01.CDS or GRMZM2G348956_T01.CDS or GRMZM2G320325_T03.CDS or GRMZM2G320325_T02.CDS or GRMZM2G320325_T01.CDS or GRMZM2G302233_T01.CDS or GRMZM2G177070_T01.CDS or GRMZM2G175867_T02.CDS or GRMZM2G175867_T01.CDS or GRMZM2G172230_T01.CDS or GRMZM2G164835_T01.CDS or GRMZM2G164649_T04.CDS or GRMZM2G164649_T03.CDS or GRMZM2G164649_T02.CDS or GRMZM2G164649_T01.CDS or GRMZM2G163193_T04.CDS or GRMZM2G163193_T03.CDS or GRMZM2G163193_T02.CDS or GRMZM2G163193_T01.CDS or GRMZM2G162968_T01.CDS or GRMZM2G162800_T03.CDS or GRMZM2G162800_T02.CDS or GRMZM2G162800_T01.CDS or GRMZM2G162529_T02.CDS or GRMZM2G162529_T01.CDS or GRMZM2G162282_T01.CDS or GRMZM2G158024_T02.CDS or GRMZM2G158024_T01.CDS or GRMZM2G156158_T03.CDS or GRMZM2G156158_T02.CDS or GRMZM2G156158_T01.CDS or GRMZM2G156069_T01.CDS or GRMZM2G149567_T02.CDS or GRMZM2G149567_T01.CDS or GRMZM2G147819_T01.CDS or GRMZM2G142383_T02.CDS or GRMZM2G142383_T01.CDS or GRMZM2G130121_T01.CDS or GRMZM2G128434_T01.CDS or GRMZM2G127230_T02.CDS or GRMZM2G127230_T01.CDS or GRMZM2G126361_T03.CDS or GRMZM2G126361_T02.CDS or GRMZM2G126361_T01.CDS or GRMZM2G123922_T01.CDS or GRMZM2G119345_T02.CDS or GRMZM2G119345_T01.CDS or GRMZM2G116634_T02.CDS or GRMZM2G116634_T01.CDS or GRMZM2G113093_T02.CDS or GRMZM2G113093_T01.CDS or GRMZM2G113056_T02.CDS or GRMZM2G113056_T01.CDS or GRMZM2G111511_T05.CDS or GRMZM2G111511_T04.CDS or GRMZM2G111511_T03.CDS or GRMZM2G111511_T02.CDS or GRMZM2G111511_T01.CDS or GRMZM2G110408_T03.CDS or GRMZM2G110408_T02.CDS or GRMZM2G110408_T01.CDS or GRMZM2G105570_T01.CDS or GRMZM2G087598_T03.CDS or GRMZM2G087598_T02.CDS or GRMZM2G087598_T01.CDS or GRMZM2G077361_T01.CDS or GRMZM2G074103_T04.CDS or GRMZM2G074103_T03.CDS or GRMZM2G074103_T02.CDS or GRMZM2G074103_T01.CDS or GRMZM2G072865_T06.CDS or GRMZM2G072865_T05.CDS or GRMZM2G072865_T04.CDS or GRMZM2G072865_T03.CDS or GRMZM2G072865_T02.CDS or GRMZM2G072865_T01.CDS or GRMZM2G069422_T02.CDS or GRMZM2G069422_T01.CDS or GRMZM2G062854_T01.CDS or GRMZM2G058954_T01.CDS or GRMZM2G048836_T01.CDS or GRMZM2G043453_T02.CDS or GRMZM2G043453_T01.CDS or GRMZM2G035338_T02.CDS or GRMZM2G035338_T01.CDS or GRMZM2G026024_T01.CDS or GRMZM2G016602_T04.CDS or GRMZM2G016602_T03.CDS or GRMZM2G016602_T02.CDS or GRMZM2G016602_T01.CDS or GRMZM2G011319_T02.CDS or GRMZM2G011319_T01.CDS or GRMZM2G009443_T01.CDS or GRMZM2G004040_T01.CDS or GRMZM2G003984_T01.CDS or GRMZM2G001084_T01.CDS or GRMZM2G026024_T02.CDS
   Note: Evidence and GPR from Uniprot or BRENDA

193. D-alanine:oxygen oxidoreductase (deaminating), EC 1.4.3.19, 1.4.3.3
   H2O, water + O2, oxygen + D-Alanine => Ammonia + Pyruvate + Hydrogen peroxide  (chloroplast)
   Genes: GRMZM2G025977_T01.CDS or GRMZM2G025977_T02.CDS or GRMZM2G025977_T03.CDS
   Note: Evidence and GPR from Uniprot or BRENDA

194. glutathione gamma-glutamylaminopeptidase, EC 3.4.19.13
   H2O, water + Glutathione => Glutamate + Cys-Gly  (chloroplast)
   Genes: unknown gene
   Note: Evidence and GPR from Uniprot or BRENDA

195. 5,6-dihydrouracil amidohydrolase, EC 3.5.2.2
   H2O, water + 5,6-Dihydrouracil <=> 3-Ureidopropionate  (chloroplast)
   Genes: unknown gene
   Note: Evidence and GPR from Uniprot or BRENDA

196. dCTP aminohydrolase, EC 3.5.4.13
   H2O, water + dCTP => Ammonia + 3 H+, proton + dUTP  (chloroplast)
   Note: Evidence and GPR from Uniprot or BRENDA

197. spontaneous NADPH damaging; MNXR159750
   H2O, water + Nicotinamide adenine dinucleotide phosphate - reduced => (6S)-6beta-Hydroxy-1,4,5,6-tetrahydronicotinamide-adenine dinucleotide phosphate  (chloroplast)

198. ATP:GDP phosphotransferase, EC 2.7.4.6
   Adenosine 5-triphosphate + Guanosine diphosphate => Adenosine 5-diphosphate + Guanosine triphosphate  (chloroplast)
   Genes: NW_015908343.1_prot_XP_016458444.1_52072 or LOC107825581 or LOC107829496

199. ATP:GTP 3'-diphosphotransferase, EC 2.7.6.5
   Adenosine 5-triphosphate + Guanosine triphosphate => Adenosine 5-monophosphate + Guanosine 3'-diphosphate 5'-triphosphate  (chloroplast)
   Genes: RSH3 [At1g54130] or RSH2 [At3g14050] or CRSH [At3g17470] or RSH1 [At4g02260]
   Note: Imported from aragem model, gpr from Uniprot

200. GTP:cytidine 5'-phosphotransferase, EC 2.7.1.48
   Guanosine triphosphate + Cytidine => Guanosine diphosphate + Cytidine 5-monophosphate + H+, proton  (chloroplast)
   Genes: UKL2 [At3g27190] or UK/UPRT1 [At5g40870]
   Note: Imported from aragem model, gpr from Uniprot

201. ent-copalyl-diphosphate diphosphate-lyase (cyclizing, ent-isokaurene-forming), EC 4.2.3.103
   ent-Copalyl diphosphate => Diphosphate, Pyrophosphate + 3 H+, proton + ent-Isokaurene  (chloroplast)
   Genes: Pp1s130_5V6.1
   Note: Imported from aragem model, gpr from Uniprot

202. ent-copalyl-diphosphate diphosphate-lyase, EC 4.2.3.19
   ent-Copalyl diphosphate => Diphosphate, Pyrophosphate + 3 H+, proton + ent-Kaurene  (chloroplast)
   Genes: GA2 [At1g79460]
   Note: Imported from aragem model, gpr from Uniprot

203. dimethylallyl-diphosphate diphosphate-lyase (isoprene-forming), EC 4.2.3.27
   Dimethylallyl_diphosphate => Diphosphate, Pyrophosphate + Isoprene  (chloroplast)
   Genes: Q50L36
   Note: Evidence and GPR from Uniprot or BRENDA

204. (2E,6E)-farnesyl diphosphate synthase, EC 2.5.1.10
   [PR0101] Isopentenyl_diphosphate + Geranyl_diphosphate => Diphosphate, Pyrophosphate + [PR010301] trans_trans-Farnesyl_diphosphate  (chloroplast)

205. geranyl-diphosphate diphosphate-lyase [cyclizing; (4S)-limonene-forming], EC 4.2.3.16
   Geranyl_diphosphate => Diphosphate, Pyrophosphate + (S)-Limonene  (chloroplast)
   Genes: A0A1D6LTV0
   Note: Imported from aragem model, gpr from Uniprot

206. geranylgeranyl-diphosphate:geranylgeranyl-diphosphate geranylgeranyltransferase, EC 2.5.1.32
   2 Geranylgeranyl_diphosphate => 2 Diphosphate, Pyrophosphate + all-trans-Phytoene  (chloroplast)
   Genes: PSY [At5g17230]
   Note: Imported from aragem model, gpr from Uniprot

207. ATP:dADP phosphotransferase, EC 2.7.4.6
   Adenosine 5-triphosphate + dADP => Adenosine 5-diphosphate + dATP  (chloroplast)
   Genes: NW_015908343.1_prot_XP_016458444.1_52072 or LOC107825581 or LOC107829496

208. CDP-ME_kinase, EC 2.7.1.148
   Adenosine 5-triphosphate + 4-Cytidine_5-diphospho-2-C-methyl-D-erythritol => Adenosine 5-diphosphate + H+, proton + 2-Phospho-4-cytidine_5-diphospho-2-C-methyl-D-erythritol  (chloroplast)
   Genes: LOC107788194 or LOC107822567

209. 2-Phospho-4-(cytidine 5'-diphospho)-2-C-methyl-D-erythritol CMP-lyase (cyclizing), EC 4.6.1.12
   2-Phospho-4-cytidine_5-diphospho-2-C-methyl-D-erythritol => Cytidine 5-monophosphate + 2-C-Methyl-D-erythritol 2 4-cyclodiphosphate  (chloroplast)
   Genes: LOC107774746 or LOC107829217 or NW_015899847.1_prot_XP_016449871.1_44376 or NW_015853218.1_prot_XP_016512172.1_24840

210. Ru5P kinase, EC 2.7.1.19
   Adenosine 5-triphosphate + Ribulose 5-phosphate => Adenosine 5-diphosphate + H+, proton + Ribulose 1,5-bisphosphate  (chloroplast)
   Genes: NW_015874452.1_prot_XP_016435498.1_31455 or NW_015857278.1_prot_XP_016513394.1_25942 or LOC107761746 or LOC107773234 or LOC107830375 or NW_015897473.1_prot_XP_016448165.1_42850

211. formate:N1-(5-phospho-beta-D-ribosyl)glycinamide ligase (ADP-forming), EC 6.3.1.21
   Adenosine 5-triphosphate + Formate + 5-phosphoribosylglycineamide => Adenosine 5-diphosphate + Orthophosphate + H+, proton + 5-phosphoribosyl-formylglycinamide  (chloroplast)
   Genes: GRMZM2G155626_T01.CDS
   Note: Evidence and GPR from Uniprot or BRENDA

212. 1-(5'-phosphoribosyl)-5-amino-4-(N-succinocarboxamide)-imidazole AMP-lyase, EC 4.3.2.2
   (2S)-2-[5-amino-1-(5-O-phosphonato-beta-D-ribosyl)imidazole-4-carboxamido]succinate => Fumarate + 5-amino-1-(5-phospho-D-ribosyl)imidazole-4-carboxamide  (chloroplast)
   Genes: LOC107797212

213. violaxanthin-neoxanthin isomerase (epoxide-opening), EC 5.3.99.9
   Violaxanthin <=> neoxanthin  (chloroplast)
   Genes: LOC107784989

214. rxn04758, EC 1.14.15.24
   neoxanthin <=> 9'-cis-Neoxanthin  (chloroplast)
   Genes: NW_015830790.1_prot_XP_016504290.1_17749 or NW_015947757.1_prot_XP_016489301.1_79836 or NW_015917441.1_prot_XP_016467042.1_59830

215. 9'-cis-Neoxanthin:9-cis-epoxycarotenoid dioxygenase, EC 1.13.11.51
   O2, oxygen + 9'-cis-Neoxanthin <=> Xanthoxin + C25-Allenic-apo-aldehyde  (chloroplast)
   Genes: LOC107782076 or LOC107799511

216. dihydrosanguinarine:NAD+ oxidoreductase, EC 1.3.1.107
   Nicotinamide adenine dinucleotide + Dihydrosanguinarine <=> Nicotinamide adenine dinucleotide - reduced + Sanguinarine  (chloroplast)
   Genes: LOC107761048 or LOC107792715

217. dihydrosanguinarine:NADP+ oxidoreductase, EC 1.3.1.107
   Nicotinamide adenine dinucleotide phosphate + Dihydrosanguinarine <=> Nicotinamide adenine dinucleotide phosphate - reduced + Sanguinarine  (chloroplast)
   Genes: LOC107761048 or LOC107792715

218. dihydrochelirubine:NAD+ oxidoreductase, EC 1.3.1.107
   Nicotinamide adenine dinucleotide + Dihydrochelirubine <=> Nicotinamide adenine dinucleotide - reduced + Chelirubine  (chloroplast)
   Genes: LOC107761048 or LOC107792715

219. dihydrochelirubine:NADP+ oxidoreductase, EC 1.3.1.107
   Nicotinamide adenine dinucleotide phosphate + Dihydrochelirubine <=> Nicotinamide adenine dinucleotide phosphate - reduced + Chelirubine  (chloroplast)
   Genes: LOC107761048 or LOC107792715

220. UDPG epimerase, EC 5.1.3.2
   UDP-Glucose <=> UDP-alpha-D-galactose  (chloroplast)

221. Allene oxide synthase, EC 4.2.1.92
   [FA0200] FA 18:3;O2 [(9Z,11E,15Z)-(13S)-Hydroperoxyoctadeca-9,11,15-trienoate] [chloroplastMembrane] => H2O, water [chloroplast] + [FA0200] FA 18:4;O [(9Z)-(13S)-12,13-Epoxyoctadeca-9,11,15-trienoate] [chloroplastMembrane]
   Genes: LOC107767065 or LOC107822008 or LOC107832778

222. 7,9,7',9'-tetracis-lycopene cis-trans-isomerase, EC 5.2.1.13
   7,9,7',9'-tetracis-Lycopene => Lycopene  (chloroplast)
   Genes: CRTISO [At1g06820]
   Note: Imported from aragem model, gpr from Uniprot

223. violaxanthin:ascorbate oxidoreductase, EC 1.23.5.1
   2 Ascorbate + Violaxanthin => 2 H2O, water + 2 Dehydroascorbate + Zeaxanthin  (chloroplast)
   Genes: NPQ1 [At1g08550]
   Note: Imported from aragem model, gpr from Uniprot

224. Fe2+:NAD+ oxidoreductase;, EC 1.16.1.7
   Nicotinamide adenine dinucleotide - reduced + 2 Fe3+ => Nicotinamide adenine dinucleotide + H+, proton + 2 Fe2+  (chloroplast)
   Genes: FRO7 [At5g49740]
   Note: Imported from aragem model, gpr from Uniprot

225. R07510, EC 1.14.99.-
   15-cis-Phytoene + 2 Plastoquinone-9 => 9,9'-dicis-zeta-Carotene + 2 Plastoquinol-9  (chloroplast)
   Genes: CCD1 [At3g63520] or NCED4 [At4g19170]
   Note: Imported from aragem model, gpr from Uniprot; Modified to account for stoichiometry; Mechanism unknown

226. R11100, EC 4.1.99.1, 4.1.99.2, 4.3.1.17, 4.3.3.8
   Dehydroalanine => 2-Iminopropanoate  (chloroplast)
   Genes: P25306
   Note: Evidence and GPR from Uniprot or BRENDA

227. valine:(S)-3-methyl-2-oxopentanoate aminotransferase, EC 2.6.1.32
   L-Valine + (S)-3-Methyl-2-oxopentanoic acid => H+, proton + 3-Methyl-2-oxobutanoate + L-Isoleucine  (chloroplast)
   Genes: unknown gene
   Note: Evidence and GPR from Uniprot or BRENDA

228. 2-acetolactate methylmutase, EC 5.4.99.3
   2-Acetolactate => 3-Hydroxy-3-methyl-2-oxobutanoic acid  (chloroplast)
   Genes: GRMZM2G004382_T01.CDS or GRMZM2G004382_T02.CDS
   Note: Evidence and GPR from Uniprot or BRENDA

229. 5-O-(1-Carboxyvinyl)-3-phosphoshikimate phosphate-lyase (chorismate-forming), EC 4.2.3.5
   5-Enolpyruvyl-shikimate-3-phosphate => Orthophosphate + Chorismate  (chloroplast)
   Genes: LOC107769690

230. sedoheptulose 1,7-bisphosphate D-glyceraldehyde-3-phosphate-lyase, EC 4.1.2.13
   Sedoheptulose 1,7-bisphosphate <=> Dihydroxyacetone phosphate + Erythrose 4-phosphate  (chloroplast)
   Genes: NW_015866573.1_prot_XP_016432784.1_28995 or NW_015928153.1_prot_XP_016475807.1_67704 or NW_015910891.1_prot_XP_016460945.1_54317 or NW_015943878.1_prot_XP_016486839.1_77636 or LOC107759369 or LOC107771489 or LOC107791431 or LOC107797422 or LOC107807065 or LOC107823486 or LOC107824494 or LOC107829473 or NW_015837797.1_prot_XP_016506759.1_19955 or NW_015834458.1_prot_XP_016505617.1_18939 or NW_015800256.1_prot_XP_016468980.1_6120 or NW_015891546.1_prot_XP_016446340.1_41214 or NW_015853993.1_prot_XP_016512409.1_25056

231. Quinolinate synthase, EC 2.5.1.72
   Dihydroxyacetone phosphate + iminoaspartate => 2 H2O, water + Orthophosphate + H+, proton + quinolinate  (chloroplast)
   Genes: LOC107813484 or LOC107817199

232. D-erythro-1-(Imidazol-4-yl)glycerol 3-phosphate hydro-lyase, EC 4.2.1.19
   D-erythro-1-(Imidazol-4-yl)glycerol 3-phosphate => H2O, water + 3-(Imidazol-4-yl)-2-oxopropyl phosphate  (chloroplast)
   Genes: NW_015807929.1_prot_XP_016495060.1_9410 or NW_015919292.1_prot_XP_016468522.1_61151 or LOC107791048 or LOC107814209

233. phosphoenolpyruvate:3-phosphoshikimate 5-O-(1-carboxyvinyl)-transferase, EC 2.5.1.19
   Phosphoenolpyruvate + Shikimate 3-phosphate <=> Orthophosphate + 5-Enolpyruvyl-shikimate-3-phosphate  (chloroplast)
   Genes: LOC107796782 or LOC107813883

234. R12689, EC 2.8.1.2
   Mercaptopyruvate + [Protein]-L-cysteine => Pyruvate + H+, proton + [Protein]-S-sulfanyl-L-cysteine  (chloroplast)
   Note: Evidence and GPR from Uniprot or BRENDA